Glycine, serine and threonine metabolism in Phascolarctobacterium succinatutens (metagenomic species pangenome msp_0538)
Subsystem of Gut microbiome atlas model msp_0538, a genome-scale metabolic model of Phascolarctobacterium succinatutens (metagenomic species pangenome msp_0538). It holds 21 reactions.
The model file names no subsystems; reactions are grouped by the subsystem or pathway that their identifiers have in BiGG, VMH, KEGG or MetaCyc, so a group may be only a fragment of its pathway.

reaction | equation | compartment | EC | gene rule | PMID
rxn00274: Succinyl-CoA:glycine C-succinyl-transferase(decarboxylating) | CoA + L-2-Amino-acetoacetate => Acetyl-CoA + Glycine | cytosol | 2.3.1.29, 2.3.1.37 | - | -
rxn00541: L-Threonine acetaldehyde-lyase | Glycine + Acetaldehyde => L-Threonine | cytosol | 4.1.2.5 | - | -
rxn00737: L-threonine ammonia-lyase | L-Threonine => NH3 + 2-Oxobutyrate | cytosol | 4.3.1.19 | - | -
rxn00742: L-Cystathionine Lysteine-lyase (deaminating) | H2O + Cystathionine <=> NH3 + L-Cysteine + 2-Oxobutyrate | cytosol | 4.4.1.1 | - | -
rxn00692: 5,10-Methylenetetrahydrofolate:glycine hydroxymethyltransferase | H2O + Glycine + 5-10-Methylenetetrahydrofolate <=> L-Serine + Tetrahydrofolate | cytosol | 2.1.2.1 | - | -
rxn00165: L-serine ammonia-lyase | L-Serine => NH3 + Pyruvate | cytosol | 4.2.1.13, 4.3.1.15, 4.3.1.17, 4.3.1.19 | - | -
rxn01964: L-Serine hydro-lyase (adding indoleglycerol-phosphate) | L-Serine + Indoleglycerol phosphate => H2O + L-Tryptophan + Glyceraldehyde3-phosphate | cytosol | 4.2.1.20 | - | -
rxn06044: CDPdiacylglycerol:L-serine 3-O-phosphatidyltransferase | L-Serine + CDP-diacylglycerol => CMP + H+ + ps_BS | cytosol | 2.7.8.8 | - | -
rxn06600: S-aminomethyldihydrolipoylprotein:(6S)-tetrahydrofolate | Tetrahydrofolate + S-Aminomethyldihydrolipoylprotein <=> NH3 + 5-10-Methylenetetrahydrofolate + Dihydrolipolprotein | cytosol | 2.1.2.10 | - | -
rxn06377: glycine:lipoylprotein oxidoreductase (decarboxylating and | Glycine + H+ + Lipoylprotein => CO2 + S-Aminomethyldihydrolipoylprotein | cytosol | 1.4.4.2 | - | -
rxn00337: ATP:L-aspartate 4-phosphotransferase | ATP + L-Aspartate + H+ <=> ADP + 4-Phospho-L-aspartate | cytosol | 2.7.2.4 | - | -
rxn01643: L-Aspartate-4-semialdehyde:NADP+ oxidoreductase (phosphorylating) | NADP + Phosphate + L-Aspartate4-semialdehyde <=> NADPH + 4-Phospho-L-aspartate | cytosol | 1.2.1.11 | - | -
rxn00420: L-O-Phosphoserine phosphohydrolase | H2O + phosphoserine => Phosphate + L-Serine + H+ | cytosol | 3.1.3.3 | - | -
rxn00433: Sarcosine:oxygen oxidoreductase (demethylating) | H2O + O2 + Sarcosine => H2O2 + Glycine + Formaldehyde | cytosol | 1.5.3.1 | - | -
rxn01068: L-Threonine:NAD+ oxidoreductase | NADH + H+ + L-2-Amino-acetoacetate => NAD + L-Threonine | cytosol | 1.1.1.103 | - | -
rxn01300: ATP:L-homoserine O-phosphotransferase | ATP + L-Homoserine => ADP + O-Phospho-L-homoserine | cytosol | 2.7.1.39 | - | -
rxn01069: O-Phospho-L-homoserine phospho-lyase (adding water) | H2O + O-Phospho-L-homoserine => Phosphate + H+ + L-Threonine | cytosol | 4.2.3.1, 4.2.99.2 | - | -
rxn02914: 3-Phosphoserine:2-oxoglutarate aminotransferase | 2-Oxoglutarate + phosphoserine <=> L-Glutamate + 3-Phosphonooxypyruvate | cytosol | 2.6.1.52 | - | -
rxn01101: 3-Phospho-D-glycerate:NAD+ 2-oxidoreductase | NADH + H+ + 3-Phosphonooxypyruvate => NAD + 3-Phosphoglycerate | cytosol | 1.1.1.95 | - | -
rxn04142: L-Allothreonine acetaldehyde-lyase | L-Allothreonine => Glycine + Acetaldehyde | cytosol | 4.1.2.5 | - | -
rxn07465: L-2,4-diaminobutanoate carboxy-lyase | H+ + L-2,4-Diaminobutyrate => CO2 + 1,3-Propanediamine | cytosol | 4.1.1.86 | - | -